Pantothenate and CoA biosynthesis in Lacticaseibacillus rhamnosus
Subsystem of Lactobacillus rhamnosus strain Lrh19 (Tjmoutinho/Lactobacillus), a genome-scale metabolic model of Lacticaseibacillus rhamnosus. It holds 10 reactions and 7 genes.
The model file names no subsystems; reactions are grouped by the subsystem or pathway that their identifiers have in BiGG, VMH, KEGG or MetaCyc, so a group may be only a fragment of its pathway.

reaction | equation | compartment | EC | gene rule | PMID
CoA:apo-[acyl-carrier-protein] pantetheinephosphotransferase | CoA + apo-ACP <=> Adenosine 3-5-bisphosphate + ACP | cytosol | 2.7.8.-, 2.7.8.7 | 47715_._146_._peg_._1376 | -
ATP:pantothenate 4'-phosphotransferase | ATP + PAN <=> ADP + H+ + 4-phosphopantothenate | cytosol | 2.7.1.33 | 47715_._146_._peg_._2751 or 47715_._146_._peg_._2751 | -
(R)-4'-Phosphopantothenate:L-cysteine ligase | CTP + L-Cysteine + 4-phosphopantothenate => PPi + CMP + 2 H+ + (R)-4'-Phosphopantothenoyl-L-cysteine | cytosol | 6.3.2.5 | 47715_._146_._peg_._2149 or 47715_._146_._peg_._2150 | -
ATP:pantothenate 4'-phosphotransferase | ATP + N-Pantothenoylcysteine <=> ADP + H+ + (R)-4'-Phosphopantothenoyl-L-cysteine | cytosol | 2.7.1.33 | 47715_._146_._peg_._2751 | -
N-[(R)-4'-Phosphopantothenoyl]-L-cysteine carboxy-lyase | H+ + (R)-4'-Phosphopantothenoyl-L-cysteine => CO2 + Phosphopantetheine | cytosol | 4.1.1.36 | (47715_._146_._peg_._2149 or 47715_._146_._peg_._2150) and (47715_._146_._peg_._2149 or 47715_._146_._peg_._2150) | -
ATP:pantetheine-4'-phosphate adenylyltransferase | ATP + Phosphopantetheine <=> PPi + Dephospho-CoA | cytosol | 2.7.7.3 | 47715_._146_._peg_._2118 | -
ATP:dephospho-CoA 3'-phosphotransferase | ATP + Dephospho-CoA => ADP + CoA + H+ | cytosol | 2.7.1.24 | 47715_._146_._peg_._1869 | -
ATP:pantothenate 4'-phosphotransferase | ATP + Pantetheine <=> ADP + H+ + Phosphopantetheine | cytosol | 2.7.1.33, 2.7.1.34 | 47715_._146_._peg_._2751 | -
(R)-4'-Phosphopantothenate:L-cysteine ligase | ATP + L-Cysteine + 4-phosphopantothenate => PPi + AMP + 2 H+ + (R)-4'-Phosphopantothenoyl-L-cysteine | cytosol | 6.3.2.5, 6.3.2.51 | 47715_._146_._peg_._2149 or 47715_._146_._peg_._2150 | -
5,10-Methylenetetrahydrofolate:3-methyl-2-oxobutanoate hydroxymethyltransferase | H2O + 3-Methyl-2-oxobutanoate + 5-10-Methylenetetrahydrofolate <=> Tetrahydrofolate + 2-Dehydropantoate | cytosol | 2.1.2.11 | 47715_._146_._peg_._2345 | -